One subsystem of 2015_07_22_model (marichards/methanococcus), a genome-scale metabolic model of an organism or community that the file does not name: 11 reactions and 12 genes.

1. IMP 1,2-hydrolase (decyclizing), EC 3.5.4.10
   H2O + IMP <-> FAICAR  (cytosol)
   Genes: mmp1373 or mmp1310

2. N6-(1,2-Dicarboxyethyl)AMP AMP-lyase, EC 4.3.2.2
   Adenylosuccinate <-> Fumarate + AMP  (cytosol)
   Genes: mmp0971

3. 1-(5'-Phosphoribosyl)-5-amino-4-(N-succinocarboxamide)-imidazole, EC 4.3.2.2
   SAICAR <-> Fumarate + AICAR  (cytosol)
   Genes: mmp0971

4. 5-Phosphoribosylamine:pyrophosphate phosphoribosyltransferase, EC 2.4.2.14
   H2O + L-Glutamine + PRPP -> PPi + L-Glutamate + 5-Phosphoribosylamine  (cytosol)
   Genes: mmp1146

5. 5-Phospho-D-ribosylamine:glycine ligase (ADP-forming), EC 6.3.4.13
   ATP + Glycine + 5-Phosphoribosylamine -> H + Phosphate + ADP + GAR  (cytosol)
   Genes: mmp0392

6. glycinamide ribonucleotide transformylase, EC 2.1.2.-
   Formate + ATP + GAR -> H + Phosphate + ADP + N-Formyl-GAR  (cytosol)
   Genes: mmp0123

7. 5'-Phosphoribosylformylglycinamide:L-glutamine amido-ligase, EC 6.3.5.3
   H2O + ATP + L-Glutamine + N-Formyl-GAR -> H + Phosphate + ADP + 5'-Phosphoribosylformylglycinamidine + L-Glutamate  (cytosol)
   Genes: mmp0178 and (mmp0179 or mmp0882) and mmp0179

8. 2-(Formamido)-N1-(5-phosphoribosyl)acetamidine cyclo-ligase, EC 6.3.3.1
   ATP + 5'-Phosphoribosylformylglycinamidine <-> H + Phosphate + ADP + AIR  (cytosol)
   Genes: mmp1254 or mmp0882

9. NCAIR synthetase and NCAIR mutase
   ATP + AIR + H2CO3 -> H + Phosphate + 5'-Phosphoribosyl-4-carboxy-5-aminoimidazole + ADP  (cytosol)
   Genes: mmp0282

10. 1-(5-Phosphoribosyl)-5-amino-4-carboxyimidazole:L-aspartate ligase, EC 6.3.2.6
   5'-Phosphoribosyl-4-carboxy-5-aminoimidazole + ATP + L-Aspartate <-> 2 H + Phosphate + ADP + SAICAR  (cytosol)
   Genes: mmp0540

11. 1-(5-Phospho-D-ribosyl)-5-amino-4-imidazolecarboxylate carboxy-lyase, EC 4.1.1.21
   H + 5'-Phosphoribosyl-4-carboxy-5-aminoimidazole -> CO2 + AIR  (cytosol)
   Genes: mmp0282

Genes: mmp0282, mmp1254, mmp0882, mmp1373, mmp1310, mmp0971, mmp0540, mmp0178, mmp0179, mmp1146, mmp0123, mmp0392

Subsystem: De Novo Purine Biosynthesis